One subsystem of bin.57 (ParkinsonLab/Chicken_microbiome), a genome-scale metabolic model of an organism or community that the file does not name: 3 reactions and 1 gene.

1. UDPglucose 4-epimerase, EC 5.1.3.2
   UDP-glucose ⇌ UDP-galactose  (cytosol)
   Genes: k141_803003_5334_4576

2. UDP-N-acetyl-D-glucosamine 4-epimerase, EC 5.1.3.7
   UDP-N-acetylglucosamine ⇌ UDP-N-acetyl-D-galactosamine  (cytosol)
   Genes: k141_803003_5334_4576

3. dTDPglucose 4-epimerase, EC 5.1.3.2
   dTDPglucose ⇌ dTDP-galactose  (cytosol)
   Genes: k141_803003_5334_4576

Subsystem: UDP-alpha-D-galactose biosynthesis